A KEGG organism pathway
Organism: Chlamydia trachomatis RC-J/953 (Prokaryotes > Bacteria > Chlamydiota > Chlamydia)
Derived from the reference map by orthology, which does not show that the pathway is active here.

Genes:
CTRC953_04180: DNA mismatch repair protein MutS [K03555]
mutL (CTRC953_03020): DNA mismatch repair protein [K03572]
CTRC953_03195: DNA helicase [K03657; EC 5.6.2.4]
xseA (CTRC953_01690): exodeoxyribonuclease VII large subunit [K03601; EC 3.1.11.6]
CTRC953_01695: exodeoxyribonuclease VII small subunit [K03602; EC 3.1.11.6]
CTRC953_02330: single-stranded-DNA-specific exonuclease [K07462; EC 3.1.-.-]
CTRC953_00230: single-stranded DNA-binding protein [K03111]
dnaE (CTRC953_02860): DNA polymerase III subunit alpha [K02337; EC 2.7.7.7]
CTRC953_00400: DNA polymerase III subunit beta [K02338; EC 2.7.7.7]
CTRC953_00965: DNA polymerase III subunit delta' [K02343; EC 2.7.7.7]
CTRC953_01720: DNA polymerase III subunits gamma and tau [K02343; EC 2.7.7.7]
CTRC953_00250: hypothetical protein [K02340; EC 2.7.7.7]
CTRC953_01340: DNA polymerase III subunit epsilon [K02342; EC 2.7.7.7]
CTRC953_02815: DNA polymerase III subunit epsilon [K02342; EC 2.7.7.7]
ligA (CTRC953_00765): NAD-dependent DNA ligase LigA [K01972; EC 6.5.1.2]

The pathway described above: Mismatch repair - Chlamydia trachomatis RC-J/953
KEGG pathway cthj03430
Class: Genetic Information Processing > Replication and repair
